Purine catabolism in Sarcina nov ERR171264
Subsystem of AGORA2 Sarcina nov ERR171264, a genome-scale metabolic model of Sarcina nov ERR171264, version 2.01. It holds 12 reactions and 16 genes.

1. 5aizc decarboxylase, EC 4.1.1.21
   5-amino-1-(5-phospho-D-ribosyl)imidazole-4-carboxylate + H+ => 5-amino-1-(5-phospho-D-ribosyl)imidazole + CO2  (cytosol)
   Genes: (ERR171264.contigs.RAST.CDS.3739 and unknown gene) or ERR171264.contigs.RAST.CDS.3739
   MetaNetX MNXR81638

2. Adenosine Deaminase, EC 3.5.4.4
   Adenosine + H2O + H+ => Inosine + Ammonium  (cytosol)
   Genes: ERR171264.contigs.RAST.CDS.1766
   Rhea 24411; KEGG R01560; MetaNetX MNXR95432

3. Purine-Nucleoside Phosphorylase (Inosine), EC 2.4.2.1, 2.4.2.15
   Inosine + phosphate <=> Hypoxanthine + alpha-D-Ribose 1-phosphate  (cytosol)
   Genes: ERR171264.contigs.RAST.CDS.3261 or ERR171264.contigs.RAST.CDS.3309 or ERR171264.contigs.RAST.CDS.3302
   Rhea 27649; KEGG R01863; MetaNetX MNXR103347

4. Purine-Nucleoside Phosphorylase (Deoxyinosine), EC 2.4.2.1, 2.4.2.4
   Deoxyinosine + phosphate <=> 2-Deoxy-D-ribose 1-phosphate + Hypoxanthine  (cytosol)
   Genes: ERR171264.contigs.RAST.CDS.3309 or ERR171264.contigs.RAST.CDS.3302 or ERR171264.contigs.RAST.CDS.3261
   Rhea 27753; KEGG R02748; MetaNetX MNXR103348

5. Purine-Nucleoside Phosphorylase (Deoxyadenosine), EC 2.4.2.1
   2-deoxyadenosine + phosphate <=> 2-Deoxy-D-ribose 1-phosphate + Adenine  (cytosol)
   Genes: ERR171264.contigs.RAST.CDS.3261 or ERR171264.contigs.RAST.CDS.3302 or ERR171264.contigs.RAST.CDS.3309
   Rhea 27745; KEGG R02557; MetaNetX MNXR103344

6. Purine-Nucleoside Phosphorylase (Deoxyguanosine), EC 2.4.2.1, 2.4.2.4
   Deoxyguanosine + phosphate <=> 2-Deoxy-D-ribose 1-phosphate + Guanine  (cytosol)
   Genes: ERR171264.contigs.RAST.CDS.3309 or ERR171264.contigs.RAST.CDS.3302 or ERR171264.contigs.RAST.CDS.3261
   Rhea 27741; KEGG R01969; MetaNetX MNXR103346

7. Guanine Deaminase, EC 3.5.4.3
   Guanine + H2O + H+ => Ammonium + Xanthine  (cytosol)
   Genes: ERR171264.contigs.RAST.CDS.2179
   Rhea 14668; KEGG R01676; MetaNetX MNXR100464

8. xanthine phosphoribosyltransferase, EC 2.4.2.22, 2.4.2.8
   5-Phospho-alpha-D-ribose 1-diphosphate + Xanthine => Diphosphate + Xanthosine 5-phosphate  (cytosol)
   Genes: (ERR171264.contigs.RAST.CDS.2723 or ERR171264.contigs.RAST.CDS.139) or ERR171264.contigs.RAST.CDS.2153
   KEGG R02142; MetaNetX MNXR105243

9. Xanthine:NAD+ Oxidoreductase, EC 1.17.1.4
   H2O + NAD+ + Xanthine => H+ + NADH + Urate  (cytosol)
   Genes: ERR171264.contigs.RAST.CDS.2169 and (ERR171264.contigs.RAST.CDS.2168 or ERR171264.contigs.RAST.CDS.2171) and ERR171264.contigs.RAST.CDS.2170
   MetaNetX MNXR5348

10. Purine-Nucleoside Phosphorylase (Guanosine), EC 2.4.2.1, 2.4.2.15
   Guanosine + phosphate <=> Guanine + alpha-D-Ribose 1-phosphate  (cytosol)
   Genes: ERR171264.contigs.RAST.CDS.3309 or ERR171264.contigs.RAST.CDS.3302 or ERR171264.contigs.RAST.CDS.3261
   Rhea 13236; KEGG R02147; MetaNetX MNXR103345

11. allantoinase, EC 3.5.2.5
   Allantoin + H2O => allantoate + H+  (cytosol)
   Genes: ERR171264.contigs.RAST.CDS.107
   MetaNetX MNXR81659

12. 5-Nucleotidase (IMP), EC 3.1.3.5, 3.1.3.99
   H2O + IMP => Inosine + phosphate  (cytosol)
   Genes: ERR171264.contigs.RAST.CDS.3031 or ERR171264.contigs.RAST.CDS.233
   Rhea 27721; KEGG R01126; MetaNetX MNXR102030